A KEGG organism pathway
Organism: Vallitalea pronyensis (Prokaryotes > Bacteria > Clostridia > Vallitalea) (part 7 of 7)
Derived from the reference map by orthology, which does not show that the pathway is active here.

## Further reactions
Lactosylceramide <=> Glucosylceramide. Lactosylceramide + H2O <=> Glucosylceramide + D-Galactose (R03355, EC 3.2.1.23). Catalysed by beta-galactosidase: HZI73_00960, HZI73_04530, HZI73_07325, HZI73_07410, HZI73_07885, HZI73_07930, HZI73_08005, HZI73_08060, HZI73_09105, HZI73_14700, HZI73_17815, HZI73_18840, HZI73_20060, HZI73_21315, HZI73_21345, HZI73_23430, HZI73_25500.
Cys-Gly <=> Glycine + L-Cysteine. Cys-Gly + H2O <=> L-Cysteine + Glycine (R00899, EC 3.4.13.-). Catalysed by dipeptidase D: HZI73_14635.
R-S-Cysteinylglycine <=> S-Substituted L-cysteine. R-S-Cysteinylglycine + H2O <=> S-Substituted L-cysteine + Glycine (R04951, EC 3.4.13.-). Catalysed by dipeptidase D: HZI73_14635.
Glutathione disulfide <=> Glutathione. Hydrogen peroxide + 2 Glutathione <=> Glutathione disulfide + 2 H2O (R00274, EC 1.11.1.9). Catalysed by glutathione peroxidase: HZI73_18025.
L-Fucose <=> L-Fuculose (R03163, EC 5.3.1.25, 5.3.1.3). Catalysed by L-fucose/D-arabinose isomerase: HZI73_04725.
L-Fuculose 1-phosphate <=> Glycerone phosphate. L-Fuculose 1-phosphate <=> Glycerone phosphate + (S)-Lactaldehyde (R02262, EC 4.1.2.17). Catalysed by L-fuculose-phosphate aldolase: HZI73_05030, HZI73_09780, HZI73_24585.
Nitroalkane <=> Nitrite. Ethylnitronate + Oxygen + Reduced FMN <=> Acetaldehyde + Nitrite + FMN + H2O (R00025, EC 1.13.12.16). Catalysed by nitronate monooxygenase: HZI73_15350.
Peptide <=> L-Proline. Peptide + H2O <=> L-Proline + Peptide (R00135, EC 3.4.11.5). Catalysed by proline iminopeptidase: HZI73_07060.
4-Hydroxy-2-oxoglutarate <=> Glyoxylate. 4-Hydroxy-2-oxoglutarate <=> Pyruvate + Glyoxylate (R00470, EC 4.1.3.42). Catalysed by 2-dehydro-3-deoxyphosphogluconate aldolase / (4S)-4-hydroxy-2-oxoglutarate aldolase: HZI73_07920, HZI73_11030, HZI73_24355.
L-Asparagine <=> L-Aspartate. ATP + L-Aspartate + Ammonia <=> AMP + Diphosphate + L-Asparagine (R00483, EC 6.3.1.1). Catalysed by aspartate--ammonia ligase: HZI73_24165.
L-Asparagine <=> L-Aspartate. L-Asparagine + H2O <=> L-Aspartate + Ammonia (R00485, EC 3.5.1.1). Catalysed by L-asparaginase: HZI73_00140.
L-Asparagine <=> L-Aspartate. ATP + L-Aspartate + L-Glutamine + H2O <=> AMP + Diphosphate + L-Asparagine + L-Glutamate (R00578, EC 6.3.5.4). Catalysed by asparagine synthase (glutamine-hydrolysing): asnB (HZI73_14590).
ITP <=> IMP. ITP + H2O <=> IMP + Diphosphate (R00720, EC 3.6.1.66). Catalysed by XTP/dITP diphosphohydrolase: HZI73_05220; nucleoside triphosphate diphosphatase: mazG.
Ethanol <=> Acetaldehyde. Ethanol + NADP+ <=> Acetaldehyde + NADPH + H+ (R00746, EC 1.1.1.2). Catalysed by alcohol dehydrogenase (NADP+): HZI73_22835.
Ethanol <=> Acetaldehyde. Ethanol + NAD+ <=> Acetaldehyde + NADH + H+ (R00754, EC 1.1.1.1). Catalysed by acetaldehyde dehydrogenase / alcohol dehydrogenase: adhE; alcohol dehydrogenase: yiaY.
D-Sorbitol <=> D-Fructose. D-Sorbitol + NAD+ <=> D-Fructose + NADH + H+ (R00875, EC 1.1.1.14). Catalysed by L-iditol 2-dehydrogenase: HZI73_22830.
D-Ribose <=> D-Ribose 5-phosphate. ATP + D-Ribose <=> ADP + D-Ribose 5-phosphate (R01051, EC 2.7.1.15). Catalysed by ribokinase: rbsK (HZI73_23300).
ADP-ribose <=> D-Ribose 5-phosphate. ADP-ribose + H2O <=> AMP + D-Ribose 5-phosphate (R01054, EC 3.6.1.13, 3.6.1.-). Catalysed by ADP-ribose diphosphatase: HZI73_12475.
Butanal <=> Butanoyl-CoA. Butanal + CoA + NAD+ <=> Butanoyl-CoA + NADH + H+ (R01172, EC 1.2.1.10). Catalysed by acetaldehyde dehydrogenase / alcohol dehydrogenase: adhE.
Butanoylphosphate <=> Butanoyl-CoA. Butanoyl-CoA + Orthophosphate <=> CoA + Butanoylphosphate (R01174, EC 2.3.1.19). Catalysed by phosphate butyryltransferase: HZI73_12635.
O-Acetyl-L-homoserine <=> L-Homocysteine. O-Acetyl-L-homoserine + Hydrogen sulfide <=> L-Homocysteine + Acetate (R01287, EC 2.5.1.49). Catalysed by O-acetylhomoserine (thiol)-lyase: HZI73_01880, HZI73_17330.
2-Oxosuccinamate <=> Oxaloacetate. 2-Oxosuccinamate + H2O <=> Oxaloacetate + Ammonia (R00348, EC 3.5.1.3). Catalysed by omega-amidase: HZI73_05550.
1,4-beta-D-Xylan <=> D-Xylose. D-Xylose + 1,4-beta-D-Xylan <=> 1,4-beta-D-Xylan + H2O (R01433, EC 3.2.1.37). Catalysed by xylan 1,4-beta-xylosidase: HZI73_07950, HZI73_10770, HZI73_24275; xylan 1,4-beta-xylosidase: HZI73_10830.
D-Xylose <=> D-Xylulose (R01432, EC 5.3.1.5). Catalysed by xylose isomerase: xylA.
Cob(I)alamin <=> Cobamide coenzyme. ATP + Cob(I)alamin <=> Triphosphate + Cobamide coenzyme (R01492, EC 2.5.1.17). Catalysed by cob(I)alamin adenosyltransferase: HZI73_19380.
Deoxycytidine <=> dCMP. dCMP + H2O <=> Deoxycytidine + Orthophosphate (R01664, EC 3.1.3.5). Catalysed by 5'/3'-nucleotidase: surE; 2',3'-cyclic-nucleotide 2'-phosphodiesterase / 3'-nucleotidase / 5'-nucleotidase: HZI73_17110; 5'-nucleotidase / UDP-sugar diphosphatase: HZI73_17820.
Butanoylphosphate <=> Butanoic acid. ATP + Butanoic acid <=> ADP + Butanoylphosphate (R01688, EC 2.7.2.7). Catalysed by butyrate kinase: buk (HZI73_12630).
Butanoic acid <=> Butanoyl-CoA. Butanoyl-CoA + Acetate <=> Butanoic acid + Acetyl-CoA (R01179, EC 2.8.3.8). Catalysed by acetate CoA/acetoacetate CoA-transferase alpha subunit: HZI73_02145, HZI73_18010; acetate CoA/acetoacetate CoA-transferase beta subunit: HZI73_02150, HZI73_18005.
(R)-S-Lactoylglutathione <=> (R)-Lactate. (R)-S-Lactoylglutathione + H2O <=> Glutathione + (R)-Lactate (R01736, EC 3.1.2.6). Catalysed by hydroxyacylglutathione hydrolase: HZI73_15985, HZI73_16005.
O-Acetyl-L-homoserine <=> L-Homoserine. Acetyl-CoA + L-Homoserine <=> CoA + O-Acetyl-L-homoserine (R01776, EC 2.3.1.31). Catalysed by homoserine O-succinyltransferase/O-acetyltransferase: metA.
O-Acetyl-L-homoserine <=> L-Homocysteine. O-Acetyl-L-homoserine + Thiosulfate + Thioredoxin + H+ <=> L-Homocysteine + Sulfite + Thioredoxin disulfide + Acetate (R02026). Catalysed by O-acetylhomoserine (thiol)-lyase: HZI73_01880, HZI73_17330.
Imidazole-4-acetaldehyde <=> Imidazole-4-acetate. Imidazole-4-acetaldehyde + NAD+ + H2O <=> Imidazole-4-acetate + NADH + H+ (R04065, EC 1.2.1.3). Catalysed by aldehyde dehydrogenase (NAD+): HZI73_14310.
(S)-Lactaldehyde <=> (S)-Lactate. (S)-Lactaldehyde + NAD+ + H2O <=> (S)-Lactate + NADH + H+ (R01446, EC 1.2.1.22). Catalysed by lactaldehyde dehydrogenase / glycolaldehyde dehydrogenase: aldA.
(S)-Lactaldehyde <=> Methylglyoxal. (S)-Lactaldehyde + NAD+ <=> Methylglyoxal + NADH + H+ (R10715, EC 1.1.1.6). Catalysed by glycerol dehydrogenase: HZI73_08215.
Nicotinamide-beta-riboside <=> Nicotinamide. Nicotinamide-beta-riboside + Orthophosphate <=> Nicotinamide + alpha-D-Ribose 1-phosphate (R02294, EC 2.4.2.1). Catalysed by purine-nucleoside phosphorylase: HZI73_20685; purine-nucleoside phosphorylase: deoD, HZI73_26035.
Nicotinamide-beta-riboside <=> Nicotinamide D-ribonucleotide. Nicotinamide D-ribonucleotide + H2O <=> Nicotinamide-beta-riboside + Orthophosphate (R02323, EC 3.1.3.5). Catalysed by 5'/3'-nucleotidase: surE; 2',3'-cyclic-nucleotide 2'-phosphodiesterase / 3'-nucleotidase / 5'-nucleotidase: HZI73_17110; 5'-nucleotidase / UDP-sugar diphosphatase: HZI73_17820.
Nicotinamide D-ribonucleotide <=> NAD+. NAD+ + H2O <=> AMP + Nicotinamide D-ribonucleotide (R00103, EC 3.6.1.9). Catalysed by nucleoside triphosphate diphosphatase: mazG.
Nicotinamide D-ribonucleotide <=> NAD+. ATP + Nicotinamide D-ribonucleotide <=> Diphosphate + NAD+ (R00137, EC 2.7.7.18). Catalysed by nicotinate-nucleotide adenylyltransferase: HZI73_14535.
L-Rhamnose <=> L-Rhamnulose (R02437, EC 5.3.1.14). Catalysed by L-rhamnose isomerase: rhaA (HZI73_00940).
L-Rhamnulose <=> L-Rhamnulose 1-phosphate. ATP + L-Rhamnulose <=> ADP + L-Rhamnulose 1-phosphate (R03014, EC 2.7.1.5). Catalysed by rhamnulokinase: rhaB, HZI73_09760, HZI73_20800.
Deoxycytidine <=> Deoxyuridine. Deoxycytidine + H2O <=> Deoxyuridine + Ammonia (R02485, EC 3.5.4.5). Catalysed by cytidine deaminase: HZI73_15095.
Deoxyuridine <=> dUMP. ATP + Deoxyuridine <=> ADP + dUMP (R02099, EC 2.7.1.21). Catalysed by thymidine kinase: HZI73_02170.
Deoxyuridine <=> dUMP. dUMP + H2O <=> Deoxyuridine + Orthophosphate (R02102, EC 3.1.3.5). Catalysed by 5'/3'-nucleotidase: surE; 2',3'-cyclic-nucleotide 2'-phosphodiesterase / 3'-nucleotidase / 5'-nucleotidase: HZI73_17110; 5'-nucleotidase / UDP-sugar diphosphatase: HZI73_17820.
Deoxyuridine <=> Uracil. Deoxyuridine + Orthophosphate <=> Uracil + 2-Deoxy-D-ribose 1-phosphate (R02484, EC 2.4.2.2, 2.4.2.3, 2.4.2.1). Catalysed by pyrimidine-nucleoside phosphorylase: HZI73_12610; uridine phosphorylase: HZI73_23285; purine-nucleoside phosphorylase: HZI73_20685; purine-nucleoside phosphorylase: deoD, HZI73_26035.
(R)-S-Lactoylglutathione <=> Methylglyoxal. (R)-S-Lactoylglutathione <=> Glutathione + Methylglyoxal (R02530, EC 4.4.1.5). Catalysed by lactoylglutathione lyase: HZI73_03000, HZI73_09225, HZI73_14110.
beta-D-Fructose 6-phosphate <=> alpha-D-Glucose 6-phosphate. alpha-D-Glucose 6-phosphate <=> beta-D-Fructose 6-phosphate (R02740, EC 5.3.1.9). Catalysed by glucose-6-phosphate isomerase: HZI73_01155.
2-Deoxy-D-ribose 1-phosphate <=> 2-Deoxy-D-ribose 5-phosphate (R02749, EC 5.4.2.7). Catalysed by phosphopentomutase: HZI73_12605.
2-Deoxy-D-ribose 5-phosphate <=> D-Glyceraldehyde 3-phosphate. 2-Deoxy-D-ribose 5-phosphate <=> D-Glyceraldehyde 3-phosphate + Acetaldehyde (R01066, EC 4.1.2.4). Catalysed by deoxyribose-phosphate aldolase: deoC (HZI73_07460), HZI73_20690.
2-Deoxy-D-ribose 5-phosphate <=> Deoxyribose. 2-Deoxy-D-ribose 5-phosphate + ADP <=> Deoxyribose + ATP (R02750, EC 2.7.1.15). Catalysed by ribokinase: rbsK.
3-Oxoacyl-[acyl-carrier protein] <=> (3R)-3-Hydroxyacyl-[acyl-carrier protein]. (3R)-3-Hydroxyacyl-[acyl-carrier protein] + NADP+ <=> 3-Oxoacyl-[acyl-carrier protein] + NADPH + H+ (R02767, EC 1.1.1.100). Catalysed by 3-oxoacyl-[acyl-carrier protein] reductase: fabG, HZI73_05955.
(3R)-3-Hydroxyacyl-[acyl-carrier protein] <=> trans-2,3-Dehydroacyl-[acyl-carrier protein]. (3R)-3-Hydroxyacyl-[acyl-carrier protein] <=> trans-2,3-Dehydroacyl-[acyl-carrier protein] + H2O (R10208, EC 4.2.1.59). Catalysed by 3-hydroxyacyl-[acyl-carrier-protein] dehydratase: fabZ, HZI73_06020.
UDP-N-acetylmuramoyl-L-alanine <=> UDP-N-acetylmuramoyl-L-alanyl-D-glutamate. ATP + UDP-N-acetylmuramoyl-L-alanine + D-Glutamate <=> ADP + Orthophosphate + UDP-N-acetylmuramoyl-L-alanyl-D-glutamate (R02783, EC 6.3.2.9). Catalysed by UDP-N-acetylmuramoylalanine--D-glutamate ligase: HZI73_13305.
UDP-N-acetylmuramoyl-L-alanyl-gamma-D-glutamyl-L-lysine <=> UDPMurNAc(oyl-L-Ala-D-gamma-Glu-L-Lys-D-Ala-D-Ala). ATP + UDP-N-acetylmuramoyl-L-alanyl-gamma-D-glutamyl-L-lysine + D-Alanyl-D-alanine <=> ADP + Orthophosphate + UDPMurNAc(oyl-L-Ala-D-gamma-Glu-L-Lys-D-Ala-D-Ala) (R04573, EC 6.3.2.10). Catalysed by UDP-N-acetylmuramoyl-tripeptide--D-alanyl-D-alanine ligase: HZI73_13295.
UDPMurNAc(oyl-L-Ala-D-gamma-Glu-L-Lys-D-Ala-D-Ala) <=> MurAc(oyl-L-Ala-D-gamma-Glu-L-Lys-D-Ala-D-Ala)-diphospho-undecaprenol. UDPMurNAc(oyl-L-Ala-D-gamma-Glu-L-Lys-D-Ala-D-Ala) + di-trans,poly-cis-Undecaprenyl phosphate <=> UMP + MurAc(oyl-L-Ala-D-gamma-Glu-L-Lys-D-Ala-D-Ala)-diphospho-undecaprenol (R05629, EC 2.7.8.13). Catalysed by phospho-N-acetylmuramoyl-pentapeptide-transferase: HZI73_13300.
MurAc(oyl-L-Ala-D-gamma-Glu-L-Lys-D-Ala-D-Ala)-diphospho-undecaprenol <=> Undecaprenyl-diphospho-N-acetylmuramoyl-(N-acetylglucosamine)-L-alanyl-gamma-D-glutamyl-L-lysyl-D-alanyl-D-alanine. MurAc(oyl-L-Ala-D-gamma-Glu-L-Lys-D-Ala-D-Ala)-diphospho-undecaprenol + UDP-N-acetyl-alpha-D-glucosamine <=> Undecaprenyl-diphospho-N-acetylmuramoyl-(N-acetylglucosamine)-L-alanyl-gamma-D-glutamyl-L-lysyl-D-alanyl-D-alanine + UDP (R05662, EC 2.4.1.227). Catalysed by UDP-N-acetylglucosamine--N-acetylmuramyl-(pentapeptide) pyrophosphoryl-undecaprenol N-acetylglucosamine transferase: HZI73_02805.
Undecaprenyl-diphospho-N-acetylmuramoyl-(N-acetylglucosamine)-L-alanyl-D-isoglutaminyl-L-lysyl-D-alanyl-D-alanine <=> Undecaprenyl-diphospho-N-acetylmuramoyl-(N-acetylglucosamine)-L-alanyl-D-isoglutaminyl-L-lysyl-(glycyl)-D-alanyl-D-alanine. Glycyl-tRNA(Gly) + Undecaprenyl-diphospho-N-acetylmuramoyl-(N-acetylglucosamine)-L-alanyl-D-isoglutaminyl-L-lysyl-D-alanyl-D-alanine <=> tRNA(Gly) + Undecaprenyl-diphospho-N-acetylmuramoyl-(N-acetylglucosamine)-L-alanyl-D-isoglutaminyl-L-lysyl-(glycyl)-D-alanyl-D-alanine (R08776, EC 2.3.2.16). Catalysed by peptidoglycan pentaglycine glycine transferase (the first glycine): HZI73_13370.
XTP <=> Xanthosine 5'-phosphate. XTP + H2O <=> Xanthosine 5'-phosphate + Diphosphate (R02720, EC 3.6.1.66). Catalysed by XTP/dITP diphosphohydrolase: HZI73_05220.
Pantetheine <=> Pantetheine 4'-phosphate. ATP + Pantetheine <=> ADP + Pantetheine 4'-phosphate (R02971, EC 2.7.1.33). Catalysed by type III pantothenate kinase: HZI73_04285; type II pantothenate kinase: HZI73_04495.
UDP-N-acetylmuramoyl-L-alanine <=> UDP-N-acetylmuramate. ATP + UDP-N-acetylmuramate + L-Alanine <=> ADP + Orthophosphate + UDP-N-acetylmuramoyl-L-alanine (R03193, EC 6.3.2.8). Catalysed by UDP-N-acetylmuramate--alanine ligase: HZI73_00270.
4-Trimethylammoniobutanal <=> 4-Trimethylammoniobutanoate. 4-Trimethylammoniobutanal + NAD+ + H2O <=> 4-Trimethylammoniobutanoate + NADH + H+ (R03283, EC 1.2.1.3). Catalysed by aldehyde dehydrogenase (NAD+): HZI73_14310.
2',3'-Cyclic AMP <=> 3'-AMP. 2',3'-Cyclic AMP + H2O <=> 3'-AMP (R03537, EC 3.1.4.16). Catalysed by 2',3'-cyclic-nucleotide 2'-phosphodiesterase / 3'-nucleotidase / 5'-nucleotidase: HZI73_17110.
3'-AMP <=> Adenosine. 3'-AMP + H2O <=> Adenosine + Orthophosphate (R01562, EC 3.1.3.6). Catalysed by 5'/3'-nucleotidase: surE; 2',3'-cyclic-nucleotide 2'-phosphodiesterase / 3'-nucleotidase / 5'-nucleotidase: HZI73_17110.
2',3'-Cyclic UMP <=> 3'-UMP. 2',3'-Cyclic UMP + H2O <=> 3'-UMP (R03538, EC 3.1.4.16). Catalysed by 2',3'-cyclic-nucleotide 2'-phosphodiesterase / 3'-nucleotidase / 5'-nucleotidase: HZI73_17110.
3'-UMP <=> Uridine. 3'-UMP + H2O <=> Uridine + Orthophosphate (R01877, EC 3.1.3.6). Catalysed by 5'/3'-nucleotidase: surE; 2',3'-cyclic-nucleotide 2'-phosphodiesterase / 3'-nucleotidase / 5'-nucleotidase: HZI73_17110.
Carbamate <=> Carbamoyl phosphate. ATP + Carbamate <=> ADP + Carbamoyl phosphate (R01395, EC 2.7.2.2, 6.3.5.5). Catalysed by carbamate kinase: arcC; carbamoyl-phosphate synthase large subunit: carB, HZI73_06390; carbamoyl-phosphate synthase small subunit: carA.
D-Allose 6-phosphate <=> D-Allulose 6-phosphate (R09030, EC 5.3.1.6). Catalysed by ribose 5-phosphate isomerase B: rpiB, HZI73_15890.
Hydrogen selenide <=> Selenophosphoric acid. ATP + Hydrogen selenide + H2O <=> AMP + Selenophosphoric acid + Orthophosphate (R03595, EC 2.7.9.3). Catalysed by selenide, water dikinase: selD (HZI73_19200).
Selenophosphoric acid <=> L-Selenocysteinyl-tRNA(Sec). L-Seryl-tRNA(Sec) + Selenophosphoric acid <=> L-Selenocysteinyl-tRNA(Sec) + Orthophosphate (R08219, EC 2.9.1.1). Catalysed by L-seryl-tRNA(Ser) seleniumtransferase: selA (HZI73_19195).
Glutaminyl-tRNA <=> L-Glutamine. ATP + L-Glutamine + tRNA(Gln) <=> AMP + Diphosphate + Glutaminyl-tRNA (R03652, EC 6.1.1.18). Catalysed by glutaminyl-tRNA synthetase: HZI73_14285.
Phylloquinone <=> Phylloquinol. Phylloquinone + NADH + H+ <=> Phylloquinol + NAD+ (R03816, EC 1.6.5.2). Catalysed by NAD(P)H dehydrogenase (quinone): HZI73_10035; NAD(P)H dehydrogenase (quinone): HZI73_24870.
Glutaminyl-tRNA <=> L-Glutamyl-tRNA(Gln). Glutaminyl-tRNA + L-Glutamate + Orthophosphate + ADP <=> L-Glutamyl-tRNA(Gln) + L-Glutamine + ATP + H2O (R03905, EC 6.3.5.7). Catalysed by aspartyl-tRNA(Asn)/glutamyl-tRNA(Gln) amidotransferase subunit A: gatA (HZI73_11655); aspartyl-tRNA(Asn)/glutamyl-tRNA(Gln) amidotransferase subunit B: gatB (HZI73_11660); aspartyl-tRNA(Asn)/glutamyl-tRNA(Gln) amidotransferase subunit C: gatC (HZI73_11650).
2',3'-Cyclic CMP <=> 3'-CMP. 2',3'-Cyclic CMP + H2O <=> 3'-CMP (R03929, EC 3.1.4.16). Catalysed by 2',3'-cyclic-nucleotide 2'-phosphodiesterase / 3'-nucleotidase / 5'-nucleotidase: HZI73_17110.
3'-CMP <=> Cytidine. 3'-CMP + H2O <=> Cytidine + Orthophosphate (R02370, EC 3.1.3.6). Catalysed by 5'/3'-nucleotidase: surE; 2',3'-cyclic-nucleotide 2'-phosphodiesterase / 3'-nucleotidase / 5'-nucleotidase: HZI73_17110.
alpha-D-Galactosyl-(1->4)-beta-D-galactosyl-(1->4)-beta-D-glucosyl-(1<->1)-ceramide <=> Lactosylceramide. alpha-D-Galactosyl-(1->4)-beta-D-galactosyl-(1->4)-beta-D-glucosyl-(1<->1)-ceramide + H2O <=> D-Galactose + Lactosylceramide (R03618, EC 3.2.1.22). Catalysed by alpha-galactosidase: HZI73_23485; alpha-galactosidase: HZI73_08370, HZI73_20735, HZI73_24500.
2-Methylbut-2-enoyl-CoA <=> (S)-2-Methylbutanoyl-CoA. (S)-2-Methylbutanoyl-CoA + Acceptor <=> 2-Methylbut-2-enoyl-CoA + Reduced acceptor (R03172, EC 1.3.8.1). Catalysed by butyryl-CoA dehydrogenase: HZI73_19180, HZI73_19260, HZI73_19275.
O-1-Alk-1-enyl-2-acyl-sn-glycero-3-phosphoethanolamine <=> 1-Alkenyl-2-acylglycerol. O-1-Alk-1-enyl-2-acyl-sn-glycero-3-phosphoethanolamine + H2O <=> 1-Alkenyl-2-acylglycerol + Ethanolamine phosphate (R07381, EC 3.1.4.3). Catalysed by phospholipase C: HZI73_17305.
5-Hydroxyindoleacetaldehyde <=> 5-Hydroxyindoleacetate. 5-Hydroxyindoleacetaldehyde + NAD+ + H2O <=> 5-Hydroxyindoleacetate + H+ + NADH (R04903, EC 1.2.1.3). Catalysed by aldehyde dehydrogenase (NAD+): HZI73_14310.
L-Selenocystathionine <=> Selenohomocysteine. L-Selenocystathionine + H2O <=> Selenohomocysteine + Ammonia + Pyruvate (R04941, EC 4.4.1.13). Catalysed by cysteine-S-conjugate beta-lyase: HZI73_14300.
Selenohomocysteine <=> L-Selenomethionine. Selenohomocysteine + 5-Methyltetrahydropteroyltri-L-glutamate <=> L-Selenomethionine + Tetrahydropteroyltri-L-glutamate (R09365, EC 2.1.1.13). Catalysed by 5-methyltetrahydrofolate--homocysteine methyltransferase: HZI73_17565; methionine synthase / methylenetetrahydrofolate reductase (NADH): HZI73_17570.
L-Selenomethionine <=> Selenomethionyl-tRNA(Met). ATP + L-Selenomethionine + tRNA(Met) <=> AMP + Diphosphate + Selenomethionyl-tRNA(Met) (R04773, EC 6.1.1.10). Catalysed by methionyl-tRNA synthetase: metG (HZI73_01325), HZI73_11710, HZI73_13730.
2',3'-Cyclic GMP <=> Guanosine 3'-phosphate. 2',3'-Cyclic GMP + H2O <=> Guanosine 3'-phosphate (R05135, EC 3.1.4.16). Catalysed by 2',3'-cyclic-nucleotide 2'-phosphodiesterase / 3'-nucleotidase / 5'-nucleotidase: HZI73_17110.
Guanosine 3'-phosphate <=> Guanosine. Guanosine 3'-phosphate + H2O <=> Guanosine + Orthophosphate (R02148, EC 3.1.3.6). Catalysed by 5'/3'-nucleotidase: surE; 2',3'-cyclic-nucleotide 2'-phosphodiesterase / 3'-nucleotidase / 5'-nucleotidase: HZI73_17110.
trans-3-Chloroacrylic acid <=> trans-3-Chloroallyl aldehyde. trans-3-Chloroallyl aldehyde + H2O <=> trans-3-Chloroacrylic acid + 2 H+ (R05237, EC 1.2.1.3). Catalysed by aldehyde dehydrogenase (NAD+): HZI73_14310.
trans-3-Chloroallyl aldehyde <=> trans-3-Chloro-2-propene-1-ol. trans-3-Chloro-2-propene-1-ol + NAD+ <=> trans-3-Chloroallyl aldehyde + NADH + H+ (R05233, EC 1.1.1.1). Catalysed by acetaldehyde dehydrogenase / alcohol dehydrogenase: adhE; alcohol dehydrogenase: yiaY.
cis-3-Chloroacrylic acid <=> cis-3-Chloroallyl aldehyde. cis-3-Chloroallyl aldehyde + H2O <=> cis-3-Chloroacrylic acid + 2 H+ (R05238, EC 1.2.1.3). Catalysed by aldehyde dehydrogenase (NAD+): HZI73_14310.
cis-3-Chloroallyl aldehyde <=> cis-3-Chloro-2-propene-1-ol. cis-3-Chloro-2-propene-1-ol + NAD+ <=> cis-3-Chloroallyl aldehyde + NADH + H+ (R05234, EC 1.1.1.1). Catalysed by acetaldehyde dehydrogenase / alcohol dehydrogenase: adhE; alcohol dehydrogenase: yiaY.
Chloroacetic acid <=> Chloroacetaldehyde. Chloroacetaldehyde + NAD+ + H2O <=> Chloroacetic acid + NADH + H+ (R05286, EC 1.2.1.3). Catalysed by aldehyde dehydrogenase (NAD+): HZI73_14310.
Cobalt-precorrin 3 <=> Cobalt-precorrin 4. Cobalt-precorrin 3 + S-Adenosyl-L-methionine <=> Cobalt-precorrin 4 + S-Adenosyl-L-homocysteine (R05809, EC 2.1.1.131). Catalysed by precorrin-3B C17-methyltransferase / cobalt-factor III methyltransferase: cobJ.
L-Allothreonine <=> Glycine. L-Allothreonine <=> Glycine + Acetaldehyde (R06171, EC 4.1.2.48). Catalysed by threonine aldolase: ltaE, HZI73_12530.
(R)-Lipoate <=> Lipoyl-AMP. ATP + (R)-Lipoate <=> Diphosphate + Lipoyl-AMP (R07770, EC 6.3.1.20). Catalysed by lipoate---protein ligase: HZI73_06645, HZI73_07555.
1D-chiro-Inositol <=> 1-Keto-D-chiro-inositol. 1D-chiro-Inositol + NAD+ <=> 1-Keto-D-chiro-inositol + NADH + H+ (R09951, EC 1.1.1.369). Catalysed by myo-inositol 2-dehydrogenase / D-chiro-inositol 1-dehydrogenase: HZI73_01370, iolG.
Linamarin <=> Acetone cyanohydrin. Linamarin + H2O <=> Acetone cyanohydrin + beta-D-Glucose (R10040, EC 3.2.1.21). Catalysed by beta-glucosidase: HZI73_04645, HZI73_05475, HZI73_07070, HZI73_07125, HZI73_07360, HZI73_15080, HZI73_16335, bglX, HZI73_21590.
Propane-1,2-diol <=> Hydroxyacetone. Propane-1,2-diol + NAD+ <=> Hydroxyacetone + NADH + H+ (R10717, EC 1.1.1.6). Catalysed by glycerol dehydrogenase: HZI73_08215.
(S)-2-Aminobutanoate <=> 2-Oxobutanoate. (S)-2-Aminobutanoate + 2-Oxoglutarate <=> 2-Oxobutanoate + L-Glutamate (R10991, EC 2.6.1.42). Catalysed by branched-chain amino acid aminotransferase: HZI73_20605.
(S)-2-Aminobutanoate <=> 2-Oxobutanoate. L-Alanine + 2-Oxobutanoate <=> Pyruvate + (S)-2-Aminobutanoate (R10992, EC 2.6.1.44). Catalysed by alanine-glyoxylate transaminase / (R)-3-amino-2-methylpropionate-pyruvate transaminase: HZI73_11325.
(R)-Lipoate <=> Enzyme N6-(lipoyl)lysine. ATP + (R)-Lipoate + [Lipoyl-carrier protein]-L-lysine <=> Protein N6-(lipoyl)lysine + AMP + Diphosphate (R11143, EC 6.3.1.20). Catalysed by lipoate---protein ligase: HZI73_06645, HZI73_07555.
Isomaltose <=> D-Glucose. Isomaltose + H2O <=> alpha-D-Glucose + D-Glucose (R01718, EC 3.2.1.10). Catalysed by oligo-1,6-glucosidase: HZI73_07495, HZI73_11300.
Acyl-[acyl-carrier protein] <=> Acyl phosphate. Acyl-[acyl-carrier protein] + Orthophosphate <=> Acyl phosphate + Acyl-carrier protein (R12240, EC 2.3.1.274). Catalysed by phosphate acyltransferase: plsX (HZI73_11895).
(R)-Lipoate <=> Lipoylprotein. ATP + (R)-Lipoate + Glycine cleavage system H <=> Lipoylprotein + AMP + Diphosphate (R12433, EC 6.3.1.20). Catalysed by lipoate---protein ligase: HZI73_06645, HZI73_07555.
Dihydrolipoate <=> Dihydrolipoyl-AMP. ATP + Dihydrolipoate <=> Dihydrolipoyl-AMP + Diphosphate (R12434). Catalysed by lipoate---protein ligase: HZI73_06645, HZI73_07555.
Daidzin <=> Daidzein. Daidzin + H2O <=> Daidzein + beta-D-Glucose (R13051, EC 3.2.1.21). Catalysed by beta-glucosidase: HZI73_04645, HZI73_05475, HZI73_07070, HZI73_07125, HZI73_07360, HZI73_15080, HZI73_16335, bglX, HZI73_21590.
Acyl-[acyl-carrier protein] + Malonyl-[acyl-carrier protein] <=> 3-Oxoacyl-[acyl-carrier protein] + CO2 + Acyl-carrier protein (R02768, EC 2.3.1.179). Catalysed by 3-oxoacyl-[acyl-carrier-protein] synthase II: fabF, HZI73_05875, HZI73_05890.

## Other genes on the map
atpB (HZI73_00650): F0F1 ATP synthase subunit A [K02108]
atpF (HZI73_00635): F0F1 ATP synthase subunit B [K02109]
atpE (HZI73_00640): ATP synthase F0 subunit C [K02110]
atpE (HZI73_00645): ATP synthase F0 subunit C [K02110]
HZI73_16395: F0F1 ATP synthase subunit C [K02110]
HZI73_00625: F0F1 ATP synthase subunit alpha [K02111; EC 7.1.2.2, 7.2.2.1]
atpD (HZI73_00615): F0F1 ATP synthase subunit beta [K02112; EC 7.1.2.2, 7.2.2.1]
atpH (HZI73_00630): ATP synthase F1 subunit delta [K02113]
atpC (HZI73_00610): ATP synthase F1 subunit epsilon [K02114]
atpG (HZI73_00620): ATP synthase F1 subunit gamma [K02115]
HZI73_21655: V-type ATP synthase subunit A [K02117; EC 7.1.2.2, 7.2.2.1]
HZI73_21650: V-type ATP synthase subunit B [K02118]
HZI73_21680: V-type ATPase subunit [K02119]
HZI73_21645: V-type ATP synthase subunit D [K02120]
HZI73_21660: hypothetical protein [K02121]
HZI73_21665: V-type ATP synthase subunit F [K02122]
HZI73_21675: V-type ATP synthase subunit I [K02123]
HZI73_21670: ATPase [K02124]
fucU (HZI73_22815): L-fucose mutarotase [K02431; EC 5.1.3.29]
nagB (HZI73_20030): glucosamine-6-phosphate deaminase [K02564; EC 3.5.99.6]
HZI73_05140: FAD-dependent oxidoreductase [K03885; EC 1.6.5.9]
HZI73_14935: penicillin-binding protein 2 [K05364]
HZI73_06525: PBP1A family penicillin-binding protein [K05366; EC 2.4.99.28, 3.4.16.4]
HZI73_06535: PBP1A family penicillin-binding protein [K05366; EC 2.4.99.28, 3.4.16.4]
HZI73_14020: hypothetical protein [K05515; EC 3.4.16.4]
HZI73_12615: D-alanyl-D-alanine carboxypeptidase [K07258; EC 3.4.16.4]
HZI73_12675: D-alanyl-D-alanine carboxypeptidase [K07258; EC 3.4.16.4]
HZI73_13700: D-alanyl-D-alanine carboxypeptidase [K07258; EC 3.4.16.4]
HZI73_21385: M15 family metallopeptidase [K07260; EC 3.4.17.14]
HZI73_13280: penicillin-binding protein 2 [K08384]
HZI73_13285: PASTA domain-containing protein [K08384]
HZI73_15860: alpha-glucosidase [K15922; EC 3.2.1.199]
HZI73_10500: 3-hydroxypropionyl-CoA synthetase (ADP-forming) [K18594; EC 6.2.1.-]

This pathway is Metabolic pathways - Vallitalea pronyensis.
KEGG pathway vpy01100

## Modules complete in this genome
Lysine biosynthesis, DAP aminotransferase pathway, aspartate => lysine (M00527)
Valine/isoleucine biosynthesis, pyruvate => valine / 2-oxobutanoate => isoleucine (M00019)
Cysteine biosynthesis, serine => cysteine (M00021)
Tryptophan biosynthesis, chorismate => tryptophan (M00023)
Histidine biosynthesis, PRPP => histidine (M00026)
Ornithine biosynthesis, glutamate => ornithine (M00028)
De novo purine biosynthesis, PRPP + glutamine => IMP (M00048)
De novo pyrimidine biosynthesis, glutamine (+ PRPP) => UMP (M00051)
Polyamine biosynthesis, arginine => agmatine => putrescine => spermidine (M00133)
Glucuronate degradation, glucuronate => pyruvate + glyceraldehyde-3P (M00061)
C1-unit interconversion, prokaryotes (M00140)
Histidine degradation, histidine => N-formiminoglutamate => glutamate (M00045)
Citrate cycle, first carbon oxidation, oxaloacetate => 2-oxoglutarate (M00010)
Glycolysis, core module involving three-carbon compounds (M00002)
Gluconeogenesis, oxaloacetate => fructose-6P (M00003)
PRPP biosynthesis, ribose-5P => PRPP (M00005)
Glycolysis (Embden-Meyerhof pathway), glucose => pyruvate (M00001)
NAD biosynthesis, aspartate => quinolinate => NAD (M00115)
Pentose phosphate pathway, non-oxidative phase, fructose-6P => ribose-5P (M00007)
Proline biosynthesis, glutamate => proline (M00015)
Coenzyme A biosynthesis, pantothenate => CoA (M00120)
Cobalamin biosynthesis, cobyrinate a,c-diamide => cobalamin (M00122)
UDP-Glc biosynthesis, Glc => UDP-Glc (M00549)
Glycine cleavage system (M00621)
Galactose degradation, Leloir pathway, galactose => alpha-D-glucose-1P (M00632)
UDP-Gal biosynthesis, Gal => UDP-Gal (M00554)
Isoleucine biosynthesis, threonine => 2-oxobutanoate => isoleucine (M00570)
Galacturonate degradation, bacteria, galacturonate => pyruvate + glyceraldehyde-3P (M00631)
F-type ATPase, prokaryotes and chloroplasts (M00157)
Phosphate acetyltransferase-acetate kinase pathway, acetyl-CoA => acetate (M00579)
Leucine biosynthesis, 2-oxoisovalerate => 2-oxoisocaproate (M00432)
Fatty acid biosynthesis, initiation (M00082)
Fatty acid biosynthesis, elongation (M00083)
Pyruvate oxidation, pyruvate => acetyl-CoA (M00307)
Nitrogen fixation, nitrogen => ammonia (M00175)
Arginine biosynthesis, ornithine => arginine (M00844)
dTDP-L-Rha biosynthesis, Glc-1P => dTDP-L-Rha (M00793)
Glycogen biosynthesis, glucose-1P => glycogen/starch (M00854)
Lipoic acid biosynthesis, plants and bacteria, octanoyl-ACP => dihydrolipoyl-E2/H (M00881)
Guanine ribonucleotide degradation, GMP => Urate (M00959)
UDP-GlcNAc biosynthesis, prokaryotes, Fru-6P => UDP-GlcNAc (M00909)
Adenine ribonucleotide degradation, AMP => Urate (M00958)
Pyridoxal phosphate biosynthesis, R5P + glyceraldehyde-3P + glutamine => pyridoxal-P (M00916)
UDP-MurNAc biosynthesis, Fru-6P => UDP-MurNAc (M00995)
UDP-GalNAcA biosynthesis, UDP-GlcNAc => UDP-GalNAcA (M01036)
UDP-GlcA/GalA biosynthesis, UDP-Glc => UDP-GlcA => UDP-GalA (M00999)
UDP-ManNAcA biosynthesis, UDP-GlcNAc => UDP-ManNAcA (M01014)

## Related pathways
Glycolysis / Gluconeogenesis; Citrate cycle (TCA cycle); Pentose phosphate pathway; Pentose and glucuronate interconversions; Fructose and mannose metabolism; Galactose metabolism; Ascorbate and aldarate metabolism; Fatty acid biosynthesis; Fatty acid degradation; Mycolic acid biosynthesis; Ubiquinone and other terpenoid-quinone biosynthesis; Oxidative phosphorylation; Arginine biosynthesis; Purine metabolism; Pyrimidine metabolism; Alanine, aspartate and glutamate metabolism; Glycine, serine and threonine metabolism; Monobactam biosynthesis; Cysteine and methionine metabolism; Valine, leucine and isoleucine degradation; Valine, leucine and isoleucine biosynthesis; Lysine biosynthesis; Lysine degradation; Arginine and proline metabolism; Carbapenem biosynthesis; Prodigiosin biosynthesis; Histidine metabolism; Tyrosine metabolism; Phenylalanine metabolism; Benzoate degradation; Tryptophan metabolism; Phenylalanine, tyrosine and tryptophan biosynthesis; Novobiocin biosynthesis; beta-Alanine metabolism; Taurine and hypotaurine metabolism; Selenocompound metabolism; Cyanoamino acid metabolism; D-Amino acid metabolism; Glutathione metabolism; Starch and sucrose metabolism; Other glycan degradation; Other types of O-glycan biosynthesis; Mannose type O-glycan biosynthesis; Amino sugar and nucleotide sugar metabolism; Streptomycin biosynthesis; Polyketide sugar unit biosynthesis; Acarbose and validamycin biosynthesis; O-Antigen nucleotide sugar biosynthesis; O-Antigen repeat unit biosynthesis; Exopolysaccharide biosynthesis; Peptidoglycan biosynthesis; Teichoic acid biosynthesis; Glycerolipid metabolism; Inositol phosphate metabolism; Glycerophospholipid metabolism; Ether lipid metabolism; Sphingolipid metabolism; Pyruvate metabolism; Chloroalkane and chloroalkene degradation; Naphthalene degradation; Aminobenzoate degradation; Glyoxylate and dicarboxylate metabolism; Propanoate metabolism; Styrene degradation; Butanoate metabolism; C5-Branched dibasic acid metabolism; One carbon pool by folate; Methane metabolism; Carbon fixation by Calvin cycle; Other carbon fixation pathways; Thiamine metabolism; Riboflavin metabolism; Vitamin B6 metabolism; Nicotinate and nicotinamide metabolism; Pantothenate and CoA biosynthesis; Biotin metabolism; Lipoic acid metabolism; Folate biosynthesis; Porphyrin metabolism; Terpenoid backbone biosynthesis; Nitrogen metabolism; Sulfur metabolism; Degradation of flavonoids; Biosynthesis of various plant secondary metabolites
